One subsystem of agita_genomic (mishakula-group/Dechloromonas_agitata_GSM), a genome-scale metabolic model of an organism or community that the file does not name: 3 reactions and 3 genes.

1. ATP:D-mannose 6-phosphotransferase, EC 2.7.1.7
   ATP-c0 + D-Mannose-c0 -> H+-c0 + ADP-c0 + D-mannose-6-phosphate-c0  (cytosol)
   Genes: NZ_KI912532_1_1518176_1517277 or NZ_KI912532_1_839601_840488

2. D-mannose-6-phosphate aldose-ketose-isomerase, EC 5.3.1.8
   D-mannose-6-phosphate-c0 <-> D-fructose-6-phosphate  (cytosol)
   Genes: NZ_KI912532_1_2814150_2812711

3. D-mannose-6-phosphate aldose-ketose-isomerase, EC 5.3.1.8
   D-mannose-6-phosphate-c0 <-> beta-D-Fructose 6-phosphate-c0  (cytosol)
   Genes: NZ_KI912532_1_2814150_2812711

Genes: NZ_KI912532_1_2814150_2812711, NZ_KI912532_1_1518176_1517277, NZ_KI912532_1_839601_840488

Subsystem: mannitol degradation II